A KEGG organism pathway
Organism: Halobacterium sp. BOL4-2 (Prokaryotes > Archaea > Methanobacteriota > Halobacterium)
Derived from the reference map by orthology, which does not show that the pathway is active here.
Only part of this genome's gene assignments is listed here.

Reaction sequence 1 (genes listed for only part of it):
1. Glycine + NAD+ => ADP-5-ethyl-4-methylthiazole-2-carboxylate. NAD+ + Glycine + Hydrogen sulfide <=> Nicotinamide + ADP-5-ethyl-4-methylthiazole-2-carboxylate + 3 H2O (R12026, EC 2.4.2.59). Catalysed by sulfide-dependent adenosine diphosphate thiazole synthase: JRZ79_10305.
2. ADP-5-ethyl-4-methylthiazole-2-carboxylate => 2-(2-Carboxy-4-methylthiazol-5-yl)ethyl phosphate. Reaction R10711.
3. New starting compound: Aminoimidazole ribotide => 4-Amino-2-methyl-5-(phosphooxymethyl)pyrimidine. Aminoimidazole ribotide + S-Adenosyl-L-methionine <=> 4-Amino-2-methyl-5-(phosphooxymethyl)pyrimidine + 5'-Deoxyadenosine + L-Methionine + Formate + CO (R03472, EC 4.1.99.17). Catalysed by phosphomethylpyrimidine synthase: thiC (JRZ79_02730).
4. 4-Amino-2-methyl-5-(phosphooxymethyl)pyrimidine => 4-Amino-5-hydroxymethyl-2-methylpyrimidine diphosphate. ATP + 4-Amino-2-methyl-5-(phosphooxymethyl)pyrimidine <=> ADP + 4-Amino-5-hydroxymethyl-2-methylpyrimidine diphosphate (R04509, EC 2.7.4.7). Catalysed by hydroxymethylpyrimidine kinase / phosphomethylpyrimidine kinase / thiamine-phosphate diphosphorylase: thiD (JRZ79_10300).
5. 4-Amino-5-hydroxymethyl-2-methylpyrimidine diphosphate + 2-(2-Carboxy-4-methylthiazol-5-yl)ethyl phosphate => Thiamin monophosphate. 4-Amino-5-hydroxymethyl-2-methylpyrimidine diphosphate + 2-(2-Carboxy-4-methylthiazol-5-yl)ethyl phosphate <=> Thiamin monophosphate + Diphosphate + CO2 (R10712, EC 2.5.1.3). Catalysed by hydroxymethylpyrimidine kinase / phosphomethylpyrimidine kinase / thiamine-phosphate diphosphorylase: thiD.
6. Thiamin monophosphate => Thiamin diphosphate. ATP + Thiamin monophosphate <=> ADP + Thiamin diphosphate (R00617, EC 2.7.4.16). Catalysed by thiamine-monophosphate kinase: thiL (JRZ79_07825).

Reaction sequence 2 (genes listed for only part of it):
1. 5-(2-Hydroxyethyl)-4-methylthiazole => 4-Methyl-5-(2-phosphooxyethyl)thiazole. Reaction R04448.
2. New starting compound: 4-Amino-5-hydroxymethyl-2-methylpyrimidine => 4-Amino-2-methyl-5-(phosphooxymethyl)pyrimidine. ATP + 4-Amino-5-hydroxymethyl-2-methylpyrimidine <=> ADP + 4-Amino-2-methyl-5-(phosphooxymethyl)pyrimidine (R03471, EC 2.7.1.49). Catalysed by hydroxymethylpyrimidine kinase / phosphomethylpyrimidine kinase / thiamine-phosphate diphosphorylase: thiD.
3. 4-Amino-2-methyl-5-(phosphooxymethyl)pyrimidine => 4-Amino-5-hydroxymethyl-2-methylpyrimidine diphosphate. Reaction R04509 (thiD), as in step 4 of reaction sequence 1.
4. 4-Amino-5-hydroxymethyl-2-methylpyrimidine diphosphate + 4-Methyl-5-(2-phosphooxyethyl)thiazole => Thiamin monophosphate. 4-Amino-5-hydroxymethyl-2-methylpyrimidine diphosphate + 4-Methyl-5-(2-phosphooxyethyl)thiazole <=> Diphosphate + Thiamin monophosphate (R03223, EC 2.5.1.3). Catalysed by hydroxymethylpyrimidine kinase / phosphomethylpyrimidine kinase / thiamine-phosphate diphosphorylase: thiD.

Further reactions:
Adenylyl-[sulfur-carrier protein] => Thiocarboxy-[sulfur-carrier protein]. [Enzyme]-S-sulfanylcysteine + Adenylyl-[sulfur-carrier protein] + Reduced acceptor <=> AMP + Thiocarboxy-[sulfur-carrier protein] + [Enzyme]-cysteine + Acceptor (R07461, EC 2.8.1.4). Catalysed by tRNA uracil 4-sulfurtransferase: JRZ79_05060.
Thiamin monophosphate => Thiamine. Thiamin monophosphate + H2O <=> Thiamine + Orthophosphate (R02135, EC 3.1.3.1). Catalysed by alkaline phosphatase: JRZ79_12165.
Thiamin diphosphate => Thiamin triphosphate. Thiamin diphosphate + ADP <=> Thiamin triphosphate + AMP (R11319, EC 2.7.4.3). Catalysed by adenylate kinase: JRZ79_06715.

The pathway described above: Thiamine metabolism - Halobacterium sp. BOL4-2
KEGG pathway habo00730
Class: Metabolism > Metabolism of cofactors and vitamins

Modules complete in this genome:
Thiamine biosynthesis, archaea, AIR (+ NAD+) => TMP/TPP (M00896)
